One subsystem of Clostridium ljungdahlii DSM 13528 (matthiaskoenig/cy3sbml), a genome-scale metabolic model of Clostridium ljungdahlii DSM 13528: 8 reactions and 8 genes.
The model file names no subsystems; reactions are grouped by the subsystem or pathway that their identifiers have in BiGG, VMH, KEGG or MetaCyc, so a group may be only a fragment of its pathway.

reaction | equation | compartment | EC | gene rule | PMID
acetyl-CoA C-acetyltransferase | 2 Acetyl-CoA → Coenzyme A + Acetoacetyl-CoA | cytosol | 2.3.1.9 | - | - Closed in the default model.
3-hydroxyacyl-CoA dehydrogenase (acetoacetyl-CoA) | H+ + Nicotinamide adenine dinucleotide - reduced + Acetoacetyl-CoA → (S)-3-Hydroxybutanoyl-CoA + Nicotinamide adenine dinucleotide | cytosol | 1.1.1.35 | - | - Closed in the default model.
3-hydroxyacyl-CoA dehydratase (3-hydroxybutanoyl-CoA) | (S)-3-Hydroxybutanoyl-CoA → H2O + Crotonoyl-CoA | cytosol | 4.2.1.150, 4.2.1.17, 4.2.1.55 | - | - Closed in the default model.
acetyl-CoA carboxylase | Acetyl-CoA + ATP + Bicarbonate → Malonyl-CoA + H+ + ADP + Phosphate | cytosol | 6.4.1.2 | CLJU_RS20745 and CLJU_RS20735 and CLJU_RS20740 and CLJU_RS20755 | -
Malonyl-CoA-ACP transacylase | Malonyl-CoA + acyl carrier protein ⇌ Coenzyme A + Malonyl-[acyl-carrier protein] | cytosol | 2.3.1.-, 2.3.1.0, 2.3.1.39 | CLJU_RS06285 and CLJU_RS20770 | -
beta-ketoacyl-ACP synthase | H+ + Malonyl-[acyl-carrier protein] + Acetyl-ACP → Acetoacetyl-ACP + acyl carrier protein + CO2 | cytosol | 2.3.1.-, 2.3.1.179, 2.3.1.180 | CLJU_RS20760 | -
Acetyl-CoA ACP transacylase | Acetyl-CoA + acyl carrier protein ⇌ Coenzyme A + Acetyl-ACP | cytosol | 2.3.1.-, 2.3.1.179, 2.3.1.180 | CLJU_RS06285 and CLJU_RS20780 | -
beta-ketoacyl-ACP synthase (2) | Acetyl-CoA + H+ + Malonyl-[acyl-carrier protein] → Acetoacetyl-ACP + CO2 + Coenzyme A | cytosol | 2.3.1.180 | CLJU_RS20780 | -

Genes: CLJU_RS20745, CLJU_RS20735, CLJU_RS20740, CLJU_RS20755, CLJU_RS06285, CLJU_RS20780, CLJU_RS20760, CLJU_RS20770

Subsystem: Membrane Lipid Metabolism